One subsystem of modelseedpy_model (C-CoMP-STC/GEM-mit1002), a genome-scale metabolic model of an organism or community that the file does not name: 6 reactions and 5 genes.
The model file names no subsystems; reactions are grouped by the subsystem or pathway that their identifiers have in BiGG, VMH, KEGG or MetaCyc, so a group may be only a fragment of its pathway.

1. adenylyltransferase and sulfurtransferase MOCS3, EC 2.7.7.80
   Carboxyadenylated-MPT-synthases + PPi -> MPT-Synthases + ATP  (cytosol)
   Genes: 2247

2. thiocarboxylated molybdopterin synthase:cyclic pyranopterin monophosphate sulfurtransferase, EC 2.8.1.12
   Molybdopterin + 2 MPT-Synthases -> H2O + 8-amino-2,12,12-trihydroxy-4,4a,5a,6,9,10,11,11a,12,12a-decahydro-[1,3,2]dioxaphosphinino[4',5':5,6]pyrano[3,2-g]pteridine 2-oxide + 2 Thiocarboxylated-MPT-synthases  (cytosol)
   Genes: 2243

3. rxn41896_c0, EC 2.8.1.12
   8-amino-2,12,12-trihydroxy-4,4a,5a,6,9,10,11,11a,12,12a-decahydro-[1,3,2]dioxaphosphinino[4',5':5,6]pyrano[3,2-g]pteridine 2-oxide + 2 Thiocarboxylated-MPT-synthases + H2O <-> Molybdopterin + 2 C-terminal Gly-Gly residue + 4 H+  (cytosol)
   Genes: 2243

4. rxn45996_c0, EC 4.6.1.17
   H2O + (8S)-3',8-cyclo-7,8-dihydroguanosine 5'-triphosphate <-> PPi + 8-amino-2,12,12-trihydroxy-4,4a,5a,6,9,10,11,11a,12,12a-decahydro-[1,3,2]dioxaphosphinino[4',5':5,6]pyrano[3,2-g]pteridine 2-oxide  (cytosol)
   Genes: 2245

5. rxn45425_c0, EC 4.1.99.22
   A(H2) + S-Adenosyl-L-methionine + GTP <-> an oxidized electron carrier + (8S)-3',8-cyclo-7,8-dihydroguanosine 5'-triphosphate + L-Methionine + H+ + 5'-Deoxyadenosine  (cytosol)
   Genes: 1351

6. adenylyl-molybdopterin:molybdate molybdate transferase (AMP-forming), EC 2.10.1.1
   Molybdate + 5'-O-{[({[(5aR,8R,9aR)-2-amino-4-oxo-6-sulfanyl-7-sulfido-3,5,5a,8,9a,10-hexahydro-4H-pyrano[3,2-g]pteridin-8-yl]methoxy}phosphinato)oxy]phosphinato}adenosine + H+ -> Mo-molybdopterin + H2O + AMP  (cytosol)
   Genes: 2147

Genes: 2243, 2247, 1351, 2245, 2147

Subsystem: molybdenum cofactor biosynthesis